Lactobacillus plantarum strain Nizo2830 (Tjmoutinho/Lactobacillus): Ubiquinone and other terpenoid-quinone biosynthesis
Organism: Lactiplantibacillus plantarum
7 reactions and 8 genes.
The model file names no subsystems; reactions are grouped by the subsystem or pathway that their identifiers have in BiGG, VMH, KEGG or MetaCyc, so a group may be only a fragment of its pathway.

reaction | equation | compartment | EC | gene rule | PMID
L-Tyrosine:2-oxoglutarate aminotransferase | 2-Oxoglutarate + L-Tyrosine <=> L-Glutamate + p-hydroxyphenylpyruvate | cytosol | 2.6.1.1, 2.6.1.5, 2.6.1.57 | (1590_._213_._peg_._1009 or 1590_._213_._peg_._1010 or 1590_._213_._peg_._1385 or 1590_._213_._peg_._1758 or 1590_._213_._peg_._357 or 1590_._213_._peg_._62 or 1590_._213_._peg_._64) or 1590_._213_._peg_._1116 | -
all-trans-octaprenyl-diphosphate:4-hydroxybenzoate 3-octaprenyltransferase | 4-Hydroxybenzoate + Farnesylfarnesylgeraniol => PPi + H+ + 3-Octaprenyl-4-hydroxybenzoate | cytosol | 2.5.1.-, 2.5.1.39 | - | -
3-octaprenyl-4-hydroxybenzoate carboxy-lyase | H+ + 3-Octaprenyl-4-hydroxybenzoate => CO2 + 2-Octaprenylphenol | cytosol | 4.1.1.- | - | -
rxn03397_c | S-Adenosyl-L-methionine + 2-Octaprenyl-6-methoxy-1,4-benzoquinone => S-Adenosyl-homocysteine + H+ + 2-Octaprenyl-3-methyl-6-methoxy-1,4-benzoquinone | cytosol | 2.1.1.201 | - | -
2-Octaprenyl-3-methyl-6-methoxy-1,4-benzoquinone ,NADPH2:oxygen oxidoreductase | NADPH + O2 + H+ + 2-Octaprenyl-3-methyl-6-methoxy-1,4-benzoquinone => H2O + NADP + 2-Octaprenyl-3-methyl-5-hydroxy-6-methoxy-1,4-benzoquinone | cytosol | 1.14.13.- | - | -
3-demethylubiquinone-9 3-o-methyltransferase | S-Adenosyl-L-methionine + 2-Octaprenyl-3-methyl-5-hydroxy-6-methoxy-1,4-benzoquinone => S-Adenosyl-homocysteine + H+ + Ubiquinone-8 | cytosol | 2.1.1.64 | - | -
S-adenosyl-L-methionine:3-(all-trans-octaprenyl)benzene-1,2-diol 2-O-methyltransferase | S-Adenosyl-L-methionine + 2-Octaprenyl-6-hydroxyphenol => S-Adenosyl-homocysteine + H+ + 2-Octaprenyl-6-methoxyphenol | cytosol | 2.1.1.222 | - | -